Starch and sucrose metabolism in Dehalococcoidia bacterium UBA2158
Subsystem of 1948480.0 (lanl/friendlyNets), a genome-scale metabolic model of Dehalococcoidia bacterium UBA2158. It holds 8 reactions and 5 genes.
The model file names no subsystems; reactions are grouped by the subsystem or pathway that their identifiers have in BiGG, VMH, KEGG or MetaCyc, so a group may be only a fragment of its pathway.

1. ATP:alpha-D-glucose-1-phosphate adenylyltransferase (rxn00695_c0), EC 2.7.7.27
   ATP + Glucose-1-phosphate => ADPglucose + PPi  (cytosol)
   Genes: MCZ7578852.1

2. Maltodextrin glucosidase (maltotriose) (rxn05746_c0), EC 2.4.1.8, 3.2.1.20
   H2O + Amylotriose <=> D-Glucose + Maltose  (cytosol)
   Genes: MCZ7576069.1

3. Amylomaltase (maltotetraose) (rxn08127_c0), EC 2.4.1.25, 2.4.1.8, 3.2.1.20
   Maltose + Maltotetraose <=> D-Glucose + Maltopentaose  (cytosol)
   Genes: MCZ7575622.1

4. Maltose:phosphate 1-beta-D-glucosyltransferase (rxn01132_c0), EC 2.4.1.8
   Phosphate + Maltose <=> beta-D-Glucose 1-phosphate + D-Glucose  (cytosol)
   Genes: MCZ7578510.1

5. Amylomaltase (maltopentaose) (rxn08128_c0), EC 2.4.1.25, 2.4.1.8, 3.2.1.20
   Maltose + Maltopentaose <=> Maltohexaose + D-Glucose  (cytosol)
   Genes: MCZ7575622.1

6. Amylomaltase (maltotriose) (rxn08126_c0), EC 2.4.1.25, 2.4.1.8, 3.2.1.20
   Amylotriose + Maltose <=> D-Glucose + Maltotetraose  (cytosol)
   Genes: MCZ7575622.1

7. maltose glucohydrolase (rxn00022_c0), EC 3.2.1.20
   H2O + Maltose => 2 D-Glucose  (cytosol)
   Genes: MCZ7576069.1

8. cellobiose glucohydrolase (rxn00222_c0), EC 3.2.1.21, 3.2.1.74
   CELB + H2O => 2 D-Glucose  (cytosol)
   Genes: MCZ7577176.1

Genes: MCZ7576069.1, MCZ7575622.1, MCZ7578852.1, MCZ7578510.1, MCZ7577176.1